# Cardiolipin Biosynthesis CL(10:0/14:1(11Z)/23:1(11Z)/25:1(9Z)) (PW004499)

Organism: Saccharomyces cerevisiae S288C
Source: YMDB

## Reactions of these enzymes among the pathway's metabolites
1. PA(10:0/14:1(11Z)) + Hydrogen Ion + Cytidine triphosphate => Pyrophosphate + CDP-DG(10:0/14:1(11Z)); enzyme: Phosphatidate cytidylyltransferase (CDS1), Phosphatidate cytidylyltransferase, mitochondrial (TAM41)
2. CDP-DG(10:0/14:1(11Z)) + Glycerol 3-phosphate => PGP(16:0/16:0) + Hydrogen Ion + Cytidine monophosphate; enzyme: CDP-diacylglycerol--glycerol-3-phosphate 3-phosphatidyltransferase (PGS1)
3. PGP(16:0/16:0) + water => phosphate + PG(16:0/16:0); enzyme: Phosphatidylglycerophosphatase GEP4, mitochondrial (GEP4)
4. PG(16:0/16:0) + CDP-DG(23:1(11Z)/25:1(9Z)) => Cytidine monophosphate + Hydrogen Ion + CL(10:0/14:1(11Z)/23:1(11Z)/25:1(9Z)); enzyme: Cardiolipin synthase (CRD1)
5. CL(10:0/14:1(11Z)/23:1(11Z)/25:1(9Z)) => 1-MLCL(0:0/16:0/16:0/16:0); enzyme: Cld1p (N1P9W4)
6. 2-MLCL(16:0/16:0/16:0/0:0) => CL(10:0/14:1(11Z)/23:1(11Z)/25:1(9Z)); enzyme: Taz1p (N1NWI7)

## Proteins
Probable 1-acyl-sn-glycerol-3-phosphate acyltransferase (SLC1, YDL052C, P33333); Glycerol-3-phosphate O-acyltransferase 1 (GPT1, YBL011W, P32784); Glycerol-3-phosphate O-acyltransferase 2 (GPT2, YKR067W, P36148); Lysophospholipid acyltransferase (ALE1, YOR175C, Q08548); CDP-diacylglycerol--glycerol-3-phosphate 3-phosphatidyltransferase (PGS1, YCL004W, P25578); Phosphatidate cytidylyltransferase (CDS1, YBR029C, P38221); Cardiolipin synthase (CRD1, YDL142C, Q07560); Lipase 5 (TGL5, YOR081C, Q12043); Lipase 4 (TGL4, YKR089C, P36165); Phosphatidylglycerophosphatase GEP4, mitochondrial (GEP4, YHR100C, P38812); Taz1p (N1NWI7); Cld1p (N1P9W4); Mitochondrial distribution and morphology protein 35 (MDM35, YKL053C-A, O60200); Mitochondrial distribution and morphology protein 10 (MDM10, YAL010C, P18409); Maintenance of mitochondrial morphology protein 1 (MMM1, YLL006W, P41800); Mitochondrial distribution and morphology protein 34 (MDM34, YGL219C, P53083); Phosphatidate cytidylyltransferase, mitochondrial (TAM41, YGR046W, P53230); Protein UPS1, mitochondrial (UPS1, YLR193C, Q05776); Lysophosphatidic acid:oleoyl-CoA acyltransferase 1 (LOA1, YPR139C, Q06508); Mitochondrial distribution and morphology protein 12 (MDM12, YOL009C, Q92328)

## Metabolites
Coenzyme A; Glycerol 3-phosphate; Pyrophosphate; LPA(16:0/0:0); Cytidine triphosphate; Palmityl-CoA; Dihydroxyacetone phosphate; Cytidine monophosphate; NADPH; NADP; hexadec-2-enoyl-CoA; palmitoyl-CoA; hydron; water; phosphate; PA(16:0/16:1(9Z)); CL(10:0/14:1(11Z)/23:1(11Z)/25:1(9Z)); 1-MLCL(0:0/16:0/16:0/16:0); 2-MLCL(16:0/16:0/16:0/0:0); CDP-DG(10:0/14:1(11Z)); CDP-DG(23:1(11Z)/25:1(9Z)); PA(10:0/14:1(11Z)); PGP(16:0/16:0); PG(16:0/16:0); Glycerone phosphate